# Glycerophospholipid metabolism - Burkholderia mallei 23344
KEGG pathway bmal00564
Organism: Burkholderia mallei 23344 (Prokaryotes > Bacteria > Betaproteobacteria > Burkholderia)
Derived from the reference map by orthology, which does not show that the pathway is active here.
Class: Metabolism > Lipid metabolism

Phosphatidylcholine (PC) biosynthesis, PE => PC (module M00091, complete in this genome)
1. Phosphatidylethanolamine => Phosphatidyl-N-methylethanolamine. S-Adenosyl-L-methionine + Phosphatidylethanolamine <=> S-Adenosyl-L-homocysteine + Phosphatidyl-N-methylethanolamine (R02056, EC 2.1.1.17). Catalysed by phosphatidylethanolamine/phosphatidyl-N-methylethanolamine N-methyltransferase: DM55_1820.
2. Phosphatidyl-N-methylethanolamine => Phosphatidyl-N-dimethylethanolamine. S-Adenosyl-L-methionine + Phosphatidyl-N-methylethanolamine <=> S-Adenosyl-L-homocysteine + Phosphatidyl-N-dimethylethanolamine (R03424, EC 2.1.1.71). Catalysed by phosphatidylethanolamine/phosphatidyl-N-methylethanolamine N-methyltransferase: DM55_1820.
3. Phosphatidyl-N-dimethylethanolamine => Phosphatidylcholine. S-Adenosyl-L-methionine + Phosphatidyl-N-dimethylethanolamine <=> S-Adenosyl-L-homocysteine + Phosphatidylcholine (R01320, EC 2.1.1.71). Catalysed by phosphatidylethanolamine/phosphatidyl-N-methylethanolamine N-methyltransferase: DM55_1820.

Phosphatidylethanolamine (PE) biosynthesis, PA => PS => PE (module M00093, complete in this genome)
1. Phosphatidate => CDP-diacylglycerol. CTP + Phosphatidate <=> Diphosphate + CDP-diacylglycerol (R01799, EC 2.7.7.41). Catalysed by phosphatidate cytidylyltransferase: DM55_200.
2. CDP-diacylglycerol => Phosphatidylserine. CDP-diacylglycerol + L-Serine <=> CMP + Phosphatidylserine (R01800, EC 2.7.8.8). Catalysed by CDP-diacylglycerol---serine O-phosphatidyltransferase: pssA (DM55_2593).
3. Phosphatidylserine => Phosphatidylethanolamine. Phosphatidylserine <=> Phosphatidylethanolamine + CO2 (R02055, EC 4.1.1.65). Catalysed by phosphatidylserine decarboxylase: DM55_2592, DM55_3799.

Further reactions
1,2-Diacyl-sn-glycerol => Phosphatidate. ATP + 1,2-Diacyl-sn-glycerol <=> ADP + Phosphatidate (R02240, EC 2.7.1.107). Catalysed by diacylglycerol kinase (ATP): DM55_2582.
Phosphatidylcholine => Choline phosphate + 1,2-Diacyl-sn-glycerol. Phosphatidylcholine + H2O <=> 1,2-Diacyl-sn-glycerol + Choline phosphate (R01312, EC 3.1.4.3). Catalysed by phospholipase C: DM55_3118, DM55_3622, DM55_4519, DM55_4813.
sn-Glycero-3-phosphocholine => sn-Glycerol 3-phosphate + Choline. sn-Glycero-3-phosphocholine + H2O <=> Choline + sn-Glycerol 3-phosphate (R01030, EC 3.1.4.46). Catalysed by glycerophosphoryl diester phosphodiesterase: ugpQ (DM55_1255), DM55_2427.
sn-Glycerol 3-phosphate <=> Glycerone phosphate. sn-Glycerol 3-phosphate + NAD+ <=> Glycerone phosphate + NADH + H+ (R00842, EC 1.1.1.94). Catalysed by glycerol-3-phosphate dehydrogenase (NAD(P)+): DM55_827.
1-Acyl-sn-glycerol 3-phosphate => Phosphatidate. Phosphatidate + CoA <=> 1-Acyl-sn-glycerol 3-phosphate + Acyl-CoA (R02241, EC 2.3.1.51). Catalysed by 1-acyl-sn-glycerol-3-phosphate acyltransferase: DM55_1617, DM55_2451.
sn-Glycerol 3-phosphate <=> Glycerone phosphate. sn-Glycerol 3-phosphate + NADP+ <=> Glycerone phosphate + NADPH + H+ (R00844, EC 1.1.1.94). Catalysed by glycerol-3-phosphate dehydrogenase (NAD(P)+): DM55_827.
sn-Glycerol 3-phosphate <=> Glycerone phosphate. sn-Glycerol 3-phosphate + FAD <=> Glycerone phosphate + FADH2 (R00848, EC 1.1.5.3). Catalysed by glycerol-3-phosphate dehydrogenase: DM55_1641.
sn-Glycerol 3-phosphate => 1-Acyl-sn-glycerol 3-phosphate. Acyl phosphate + sn-Glycerol 3-phosphate <=> 1-Acyl-sn-glycerol 3-phosphate + Orthophosphate (R12241, EC 2.3.1.275). Catalysed by acyl phosphate:glycerol-3-phosphate acyltransferase: plsY (DM55_1766).
Phosphatidylethanolamine => Ethanolamine phosphate + 1,2-Diacyl-sn-glycerol. Phosphatidylethanolamine + H2O <=> 1,2-Diacyl-sn-glycerol + Ethanolamine phosphate (R02052, EC 3.1.4.3). Catalysed by phospholipase C: DM55_3118, DM55_3622, DM55_4519, DM55_4813.
Ethanolamine <=> Acetaldehyde. Ethanolamine <=> Acetaldehyde + Ammonia (R00749, EC 4.3.1.7). Catalysed by ethanolamine ammonia-lyase large subunit: DM55_1114; ethanolamine ammonia-lyase small subunit: DM55_1115.
sn-Glycero-3-phosphoethanolamine => Ethanolamine + sn-Glycerol 3-phosphate. sn-Glycero-3-phosphoethanolamine + H2O <=> Ethanolamine + sn-Glycerol 3-phosphate (R01470, EC 3.1.4.46). Catalysed by glycerophosphoryl diester phosphodiesterase: ugpQ, DM55_2427.
CDP-diacylglycerol => Phosphatidylglycerophosphate. CDP-diacylglycerol + sn-Glycerol 3-phosphate <=> CMP + Phosphatidylglycerophosphate (R01801, EC 2.7.8.5). Catalysed by CDP-diacylglycerol---glycerol-3-phosphate 3-phosphatidyltransferase: pgsA (DM55_1941).
Phosphatidylglycerophosphate => Phosphatidylglycerol. Phosphatidylglycerophosphate + H2O <=> Phosphatidylglycerol + Orthophosphate (R02029, EC 3.1.3.27). Catalysed by phosphatidylglycerophosphatase A: DM55_671.
Phosphatidylglycerol => 1,2-Diacyl-sn-glycerol + 1,2-Diacyl-sn-glycerol. Phosphatidylglycerol + H2O <=> 1,2-Diacyl-sn-glycerol + sn-Glycerol 3-phosphate (R02027, EC 3.1.4.3). Catalysed by phospholipase C: DM55_3118, DM55_3622, DM55_4519, DM55_4813.
Phosphatidylglycerol => Cardiolipin. 2 Phosphatidylglycerol <=> Cardiolipin + Glycerol (R07390, EC 2.7.8.-). Catalysed by cardiolipin synthase A/B: DM55_1598, cls (DM55_219).
Phosphatidylglycerol => Cardiolipin. Phosphatidylglycerol + Phosphatidylethanolamine <=> Cardiolipin + Ethanolamine (R11062, EC 2.7.8.-). Catalysed by cardiolipin synthase C: DM55_3509.

Modules complete in this genome
Phosphatidylcholine (PC) biosynthesis, PE => PC (M00091)
Phosphatidylethanolamine (PE) biosynthesis, PA => PS => PE (M00093)
